A KEGG organism pathway
Organism: Mycoplasma mycoides subsp. capri LC 95010 (Prokaryotes > Bacteria > Mycoplasmatota > Mycoplasma)
Derived from the reference map by orthology, which does not show that the pathway is active here.

Reactions:
* Enzyme N6-(dihydrolipoyl)lysine => Enzyme N6-(lipoyl)lysine. Enzyme N6-(dihydrolipoyl)lysine + NAD+ <=> Enzyme N6-(lipoyl)lysine + NADH + H+ (R07618, EC 1.8.1.4). Catalysed by dihydrolipoyl dehydrogenase: pdhD (MLC_2690), pdhD (MLC_5240).

Name of this pathway: Valine, leucine and isoleucine degradation - Mycoplasma mycoides subsp. capri LC 95010
KEGG pathway mml00280
Class: Metabolism > Amino acid metabolism
